Path2Models BMID000000141264: One carbon pool by folate
Organism: Acetobacter pasteurianus IFO 3283-12
19 reactions and 12 genes.
The model assigns no subsystems; reactions are grouped by the KEGG pathway of their KEGG reaction, so a group may be only a fragment of its pathway. Arrows are two-way because the pipeline did not curate directions.

1. 5,10-methylenetetrahydrofolate,NADPH:dUMP C-methyltransferase (MNXR16754_i), EC 2.1.1.148
   H(+) + (6R)-5,10-methylenetetrahydrofolate + dUMP + NADPH <-> dTMP + NADP(+) + (6S)-5,6,7,8-tetrahydrofolate  (intracellular)
   Genes: APA12_24920

2. 5-methyltetrahydrofolate:NADP+ oxidoreductase (MNXR3645_i), EC 1.5.1.20, 1.7.99.5
   H(+) + (6R)-5,10-methylenetetrahydrofolate + NADPH <-> 5-methyltetrahydrofolate(2-) + NADP(+)  (intracellular)
   Genes: APA12_02240

3. 5-Methyltetrahydrofolate:L-homocysteine S-methyltransferase (MNXR3495_i), EC 2.1.1.13, 2.1.1.14
   L-methionine zwitterion + (6S)-5,6,7,8-tetrahydrofolate <-> homocysteine zwitterion + 5-methyltetrahydrofolate(2-)  (intracellular)
   Genes: APA12_24490 or APA12_42270

4. 5-methyltetrahydrofolate:NAD+ oxidoreductase (MNXR3644_i), EC 1.5.1.20
   H(+) + NADH(2-) + (6R)-5,10-methylenetetrahydrofolate <-> 5-methyltetrahydrofolate(2-) + NAD(+)  (intracellular)
   Genes: APA12_02240

5. 5-methyltetrahydrofolate:ferredoxin oxidoreductase (MNXR8683_i), EC 1.5.7.1
   2 H(+) + 2 reduced ferredoxin + (6R)-5,10-methylenetetrahydrofolate <-> 2 oxidized ferredoxin + 5-methyltetrahydrofolate(2-)  (intracellular)
   Genes: APA12_02240

6. 5,10-methylenetetrahydrofolate:NAD+ oxidoreductase (MNXR3643_i), EC 1.5.1.15, 1.5.1.5
   (6R)-5,10-methylenetetrahydrofolate + NAD(+) <-> NADH(2-) + (6R)-5,10-methenyltetrahydrofolate  (intracellular)
   Genes: APA12_02250

7. R04326 (MNXR15637_i), EC 2.1.2.2
   H2O + N(1)-(5-phospho-D-ribosyl)glycinamide(1-) + (6R)-5,10-methenyltetrahydrofolate <-> 2 H(+) + N(2)-formyl-N(1)-(5-phospho-D-ribosyl)glycinamide(2-) + (6S)-5,6,7,8-tetrahydrofolate  (intracellular)
   Genes: APA12_08770

8. 10-Formyltetrahydrofolate:5'-phosphoribosylglycinamide formyltransferase (MNXR2551_i), EC 2.1.2.2
   H(+) + N(2)-formyl-N(1)-(5-phospho-D-ribosyl)glycinamide(2-) + (6S)-5,6,7,8-tetrahydrofolate <-> 10-formyltetrahydrofolate(2-) + N(1)-(5-phospho-D-ribosyl)glycinamide(1-)  (intracellular)
   Genes: APA12_08770 or APA12_02950

9. 10-Formyltetrahydrofolate:5'-phosphoribosyl-5-amino-4-imidazolecarboxamide formyltransferase (MNXR588_i), EC 2.1.2.3
   10-formyltetrahydrofolate(2-) + 5-amino-1-(5-phospho-D-ribosyl)imidazole-4-carboxamide(2-) <-> 5-formamido-1-(5-phospho-D-ribosyl)imidazole-4-carboxamide(2-) + (6S)-5,6,7,8-tetrahydrofolate  (intracellular)
   Genes: APA12_02950 or APA12_08770

10. 5,10-Methylenetetrahydrofolate:glycine hydroxymethyltransferase (MNXR2619_i), EC 2.1.2.1
   (6R)-5,10-methylenetetrahydrofolate + H2O + glycine <-> L-serine + (6S)-5,6,7,8-tetrahydrofolate  (intracellular)
   Genes: APA12_19360 or APA12_24240

11. S-aminomethyldihydrolipoylprotein:(6S)-tetrahydrofolate aminomethyltransferase (ammonia-forming) (MNXR55550_i), EC 2.1.2.10
   NH4(+) + dihydrolipoylprotein + (6R)-5,10-methylenetetrahydrofolate <-> (6S)-5,6,7,8-tetrahydrofolate + S(8)-aminomethyldihydrolipoylprotein  (intracellular)
   Genes: APA12_24240 or APA12_19360

12. 10-Formyltetrahydrofolate amidohydrolase (MNXR2317_i), EC 3.5.1.10
   H2O + 10-formyltetrahydrofolate(2-) <-> H(+) + formate + (6S)-5,6,7,8-tetrahydrofolate  (intracellular)
   Genes: APA12_05510

13. Formate:tetrahydrofolate ligase (ADP-forming) (MNXR2319_i), EC 3.5.4.9, 6.3.4.3
   ATP + formate + (6S)-5,6,7,8-tetrahydrofolate <-> 10-formyltetrahydrofolate(2-) + ADP + phosphate  (intracellular)
   Genes: APA12_02950 or APA12_08770

14. 5,10-Methenyltetrahydrofolate 5-hydrolase (decyclizing) (MNXR3641_i), EC 3.5.4.9, 6.3.4.3
   H2O + (6R)-5,10-methenyltetrahydrofolate <-> H(+) + 10-formyltetrahydrofolate(2-)  (intracellular)
   Genes: APA12_02250

15. 10-Formyltetrahydrofolate:L-methionyl-tRNA N-formyltransferase (MNXR55425_i), EC 2.1.2.9
   (6S)-5,6,7,8-tetrahydrofolate + N-formylmethionyl-tRNA(fMet) <-> 10-formyltetrahydrofolate(2-) + Met-tRNA(Met)  (intracellular)
   Genes: APA12_06730

16. 5,10-Methylenetetrahydrofolate:D-alanine 2-hydroxymethyltransferase (MNXR14750_i), EC 2.1.2.7
   D-alanine zwitterion + (6R)-5,10-methylenetetrahydrofolate + H2O <-> 2-methylserine zwitterion + (6S)-5,6,7,8-tetrahydrofolate  (intracellular)
   Genes: APA12_19360 or APA12_24240

17. 5,10-methylenetetrahydrofolate:NADP+ oxidoreductase (MNXR3642_i), EC 1.5.1.5
   (6R)-5,10-methylenetetrahydrofolate + NADP(+) <-> (6R)-5,10-methenyltetrahydrofolate + NADPH  (intracellular)
   Genes: APA12_02250

18. 5-Formyltetrahydrofolate cyclo-ligase (ADP-forming) (MNXR55443_i), EC 6.3.3.2
   H(+) + ATP + 5-Formyltetrahydrofolate <-> H(+) + (6R)-5,10-methenyltetrahydrofolate + ADP + phosphate  (intracellular)
   Genes: APA12_02560

19. S-Aminomethyldihydrolipoylprotein:(6S)-tetrahydrofolate aminomethyltransferase (ammonia-forming) (MNXR55428_i), EC 2.1.2.10
   H2O + (6R)-5,10-methenyltetrahydrofolate <-> H(+) + 5-Formyltetrahydrofolate  (intracellular)
   Genes: APA12_24240